One subsystem of Model Exported from COBRA Toolbox (bossben/Virginia-iGEM-2019), a genome-scale metabolic model of Escherichia coli str. K-12 substr. MG1655: 29 reactions and 25 genes.

reaction | equation | compartment | EC | gene rule | PMID
Dihydroorotic acid (menaquinone-8) | (S)-Dihydroorotate + Menaquinone 8 -> Orotate + Menaquinol 8 | cytoplasm | - | pyrD [b0945] | -
Orotate phosphoribosyltransferase | Orotidine 5'-phosphate + Diphosphate <-> 5-Phospho-alpha-D-ribose 1-diphosphate + Orotate | cytoplasm | 2.4.2.10 | pyrE [b3642] | -
Glutamine phosphoribosyldiphosphate amidotransferase | L-Glutamine + H2O + 5-Phospho-alpha-D-ribose 1-diphosphate -> Diphosphate + L-Glutamate + 5-Phospho-beta-D-ribosylamine | cytoplasm | 2.4.2.14 | purF [b2312] | -
Phosphoribosylglycinamide synthase | ATP + Glycine + 5-Phospho-beta-D-ribosylamine <-> H+ + ADP + Phosphate + N1-(5-Phospho-D-ribosyl)glycinamide | cytoplasm | 6.3.4.13 | purD [b4005] | -
GAR transformylase-T | ATP + Formate + N1-(5-Phospho-D-ribosyl)glycinamide -> H+ + ADP + Phosphate + N2-Formyl-N1-(5-phospho-D-ribosyl)glycinamide | cytoplasm | 2.1.2, 2.1.2.- | purT [b1849] | -
Phosphoribosylglycinamide formyltransferase | 10-Formyltetrahydrofolate + N1-(5-Phospho-D-ribosyl)glycinamide <-> H+ + 5,6,7,8-Tetrahydrofolate + N2-Formyl-N1-(5-phospho-D-ribosyl)glycinamide | cytoplasm | 2.1.2.2 | purN [b2500] | -
Phosphoribosylformylglycinamidine synthase | ATP + L-Glutamine + H2O + N2-Formyl-N1-(5-phospho-D-ribosyl)glycinamide -> 2-(Formamido)-N1-(5-phospho-D-ribosyl)acetamidine + H+ + ADP + Phosphate + L-Glutamate | cytoplasm | 6.3.5.3 | purL [b2557] | -
Phosphoribosylaminoimidazole synthase | 2-(Formamido)-N1-(5-phospho-D-ribosyl)acetamidine + ATP -> 2 H+ + ADP + 5-amino-1-(5-phospho-D-ribosyl)imidazole + Phosphate | cytoplasm | 6.3.3.1 | purM [b2499] | -
Phosphoribosylaminoimidazole carboxylase | 5-amino-1-(5-phospho-D-ribosyl)imidazole + ATP + Bicarbonate -> H+ + ADP + Phosphate + 5-phosphoribosyl-5-carboxyaminoimidazole | cytoplasm | 6.3.4.18 | purK [b0522] | -
Phosphoribosylaminoimidazole carboxylase (mutase rxn) | 5-amino-1-(5-phospho-D-ribosyl)imidazole-4-carboxylate <-> 5-phosphoribosyl-5-carboxyaminoimidazole | cytoplasm | 5.4.99.18 | purE [b0523] | -
Phosphoribosylaminoimidazolecarboxamide formyltransferase | 10-Formyltetrahydrofolate + 5-Amino-1-(5-Phospho-D-ribosyl)imidazole-4-carboxamide <-> 5,6,7,8-Tetrahydrofolate + 5-Formamido-1-(5-phospho-D-ribosyl)imidazole-4-carboxamide | cytoplasm | 2.1.2.3 | purH [b4006] | -
IMP cyclohydrolase | IMP + H2O <-> 5-Formamido-1-(5-phospho-D-ribosyl)imidazole-4-carboxamide | cytoplasm | 2.1.2.3, 3.5.4.10 | purH [b4006] | -
Dihydroorotase | (S)-Dihydroorotate + H2O <-> H+ + N-Carbamoyl-L-aspartate | cytoplasm | 3.5.2.3 | pyrC [b1062] | -
Orotidine-5'-phosphate decarboxylase | H+ + Orotidine 5'-phosphate -> UMP + CO2 | cytoplasm | 4.1.1.23 | pyrF [b1281] | -
Dihydoorotic acid dehydrogenase (quinone8) | (S)-Dihydroorotate + Ubiquinone-8 -> Ubiquinol-8 + Orotate | cytoplasm | - | pyrD [b0945] | -
CTP synthase (glutamine) | ATP + UTP + L-Glutamine + H2O -> 2 H+ + CTP + ADP + Phosphate + L-Glutamate | cytoplasm | 6.3.4.2 | pyrG [b2780] | -
Aspartate carbamoyltransferase | L-Aspartate + Carbamoyl phosphate -> H+ + Phosphate + N-Carbamoyl-L-aspartate | cytoplasm | 2.1.3.2 | (pyrI [b4244] and pyrB [b4245]) or pyrB [b4245] | -
Phosphoribosylaminoimidazolesuccinocarboxamide synthase | 5-amino-1-(5-phospho-D-ribosyl)imidazole-4-carboxylate + L-Aspartate + ATP -> H+ + ADP + Phosphate + (S)-2-[5-Amino-1-(5-phospho-D-ribosyl)imidazole-4-carboxamido]succinate | cytoplasm | 6.3.2.6 | purC [b2476] | -
Adenylosuccinate lyase | (S)-2-[5-Amino-1-(5-phospho-D-ribosyl)imidazole-4-carboxamido]succinate <-> 5-Amino-1-(5-Phospho-D-ribosyl)imidazole-4-carboxamide + Fumarate | cytoplasm | 4.3.2.2 | purB [b1131] | -
Adenylsuccinate lyase | N6-(1,2-Dicarboxyethyl)-AMP <-> Fumarate + AMP | cytoplasm | 4.3.2.2 | purB [b1131] | -
Fumarate dependent DHORD | (S)-Dihydroorotate + Fumarate -> Orotate + Succinate | cytoplasm | 1.3.98.1 | - | -
YUMP synthetase | Alpha-D-Ribose 5-phosphate + Uracil <-> H2O + Pseudouridine 5 phosphate | cytoplasm | - | psuG [b2165] | -
Pseudouridine kinase | Pseudouridine + ATP -> H+ + ADP + Pseudouridine 5 phosphate | cytoplasm | - | psuK [b2166] | -
Purine Nucleoside Phorphoramidase | GMP-N-?-(N-?-acetyl lysine methyl ester) 5'-phosphoramidate + H2O -> N-?-acetyl lysine methyl ester + GMP | cytoplasm | - | hinT [b1103] | -
GMP reductase | 2 H+ + GMP + NADPH -> IMP + Ammonium + NADP+ | cytoplasm | 1.7.1.7 | guaC [b0104] | -
IMP dehydrogenase | NAD+ + IMP + H2O -> H+ + Xanthosine 5'-phosphate + NADH | cytoplasm | 1.1.1.205 | guaB [b2508] | -
GMP synthase | ATP + L-Glutamine + Xanthosine 5'-phosphate + H2O -> 2 H+ + Diphosphate + L-Glutamate + GMP + AMP | cytoplasm | 6.3.5.2 | guaA [b2507] | -
GMP synthase | Ammonium + ATP + Xanthosine 5'-phosphate -> 2 H+ + Diphosphate + GMP + AMP | cytoplasm | 6.3.5.2 | guaA [b2507] | -
Adenylosuccinate synthase | L-Aspartate + IMP + GTP -> 2 H+ + Phosphate + GDP + N6-(1,2-Dicarboxyethyl)-AMP | cytoplasm | 6.3.4.4 | purA [b4177] | -

Subsystem: Purine and Pyrimidine Biosynthesis